One subsystem of EMBL GEMs Bacteroides ovatus ATCC 8483, a genome-scale metabolic model of Bacteroides ovatus ATCC 8483: 9 reactions and 17 genes.
The model file names no subsystems; reactions are grouped by the subsystem or pathway that their identifiers have in BiGG, VMH, KEGG or MetaCyc, so a group may be only a fragment of its pathway.

1. Alanyl aminopeptidase (cys-gly), EC 3.4.13.18
   Cys-Gly + H2O => L-Cysteine + Glycine  (cytosol)
   Genes: Bovatus_RS08275 [WP_004300806_1] or Bovatus_RS21025 [WP_004320988_1]

2. Cysteine Desulfhydrase, EC 4.4.1.8
   L-Cysteine + H2O => Hydrogen sulfide + Ammonium + Pyruvate  (cytosol)
   Genes: Bovatus_RS07695 [WP_004300638_1]

3. Cysteine synthase, EC 2.5.1.65
   O-Acetyl-L-serine + Hydrogen sulfide => Acetate + L-Cysteine + H+  (cytosol)
   Genes: cysK [WP_004298586_1] or cysK [WP_004301107_1] or Bovatus_RS24125 [WP_004319722_1]

4. Cysteine transaminase, EC 2.6.1.3
   2-Oxoglutarate + L-Cysteine <=> L-Glutamate + Mercaptopyruvate  (cytosol)
   Genes: Bovatus_RS19800 [WP_004297265_1]

5. Sulfate adenyltransferase, EC 2.7.7.4
   ATP + GTP + H2O + Sulfate => Adenosine 5'-phosphosulfate + GDP + Phosphate + Diphosphate  (cytosol)
   Genes: tuf [WP_004296364_1] or (cysD [WP_004297523_1] and cysN [WP_004297524_1])

6. Adenylyl-sulfate kinase, EC 2.7.1.25
   Adenosine 5'-phosphosulfate + ATP => ADP + H+ + 3'-Phosphoadenylyl sulfate  (cytosol)
   Genes: cysC [WP_004297522_1] or Bovatus_RS05715 [WP_004300020_1]

7. Phosphoadenylyl-sulfate reductase (thioredoxin), EC 1.8.4.8
   3'-Phosphoadenylyl sulfate + Reduced thioredoxin => 2 H+ + Adenosine 3',5'-bisphosphate + Sulfite + Oxidized thioredoxin  (cytosol)
   Genes: Bovatus_RS00545 [WP_004297335_1] or trxA [WP_004299247_1] or Bovatus_RS02675 [WP_004300434_1]

8. 3',5'-bisphosphate nucleotidase, EC 3.1.3.7
   H2O + Adenosine 3',5'-bisphosphate => AMP + Phosphate  (cytosol)
   Genes: cysQ [WP_004297520_1] or surE [WP_004305393_1]

9. Serine O-acetyltransferase, EC 2.3.1.30
   Acetyl-CoA + L-Serine <=> O-Acetyl-L-serine + CoA  (cytosol)
   Genes: Bovatus_RS16280 [WP_004296704_1]

Genes: cysC, Bovatus_RS05715, Bovatus_RS08275, Bovatus_RS21025, cysQ, surE, Bovatus_RS07695, cysK, Bovatus_RS24125, Bovatus_RS19800, Bovatus_RS00545, trxA, Bovatus_RS02675, tuf, cysD, cysN, Bovatus_RS16280

Subsystem: Cysteine Metabolism